Cardiolipin Biosynthesis CL(12:0/i-13:0/21:0/24:0) (SMP0193278)

Organism: Homo sapiens
Category: Metabolite Pathway / Metabolic

Summary:
Cardiolipin (CL) is an important component of the inner mitochondrial membrane where it constitutes about 20% of the total lipid composition. It is essential for the optimal function of numerous enzymes that are involved in mitochondrial energy metabolism (Wikipedia). Cardiolipin biosynthesis occurs mainly in the mitochondria, but there also exists an alternative synthesis route for CDP-diacylglycerol that takes place in the endoplasmic reticulum. This second route may supplement this pathway. All membrane-localized enzymes are coloured dark green in the image. First, dihydroxyacetone phosphate (or glycerone phosphate) from glycolysis is used by the cytosolic enzyme glycerol-3-phosphate dehydrogenase [NAD(+)] to synthesize sn-glycerol 3-phosphate. Second, the mitochondrial outer membrane enzyme glycerol-3-phosphate acyltransferase esterifies an acyl-group to the sn-1 position of sn-glycerol 3-phosphate to form 1-acyl-sn-glycerol 3-phosphate (lysophosphatidic acid or LPA). Third, the enzyme 1-acyl-sn-glycerol-3-phosphate acyltransferase converts LPA into phosphatidic acid (PA or 1,2-diacyl-sn-glycerol 3-phosphate) by esterifying an acyl-group to the sn-2 position of the glycerol backbone. PA is then transferred to the inner mitochondrial membrane to continue cardiolipin synthesis. Fourth, magnesium-dependent phosphatidate cytidylyltransferase catalyzes the conversion of PA into CDP-diacylglycerol. Fifth, CDP-diacylglycerol--glycerol-3-phosphate 3-phosphatidyltransferase synthesizes phosphatidylglycerophosphate (PGP). Sixth, phosphatidylglycerophosphatase and protein-tyrosine phosphatase dephosphorylates PGP to form phosphatidylglycerol (PG). Last, cardiolipin synthase catalyzes the synthesis of cardiolipin by transferring a phosphatidyl group from a second CDP-diacylglycerol to PG. It requires a divalent metal cation cofactor.

References:
PMID 16678169, PMID 21173190, PMID 22409430, PMID 16460752, PMID 24549054, PMID 7772607, PMID 14702039, PMID 17974005